Transport, extracellular in an organism or community that the file does not name
Subsystem of P3_B3 (Mvgnu/glyclact), a genome-scale metabolic model of an organism or community that the file does not name. It holds 19 reactions and 12 genes.
The model file names no subsystems; reactions are grouped by the subsystem or pathway that their identifiers have in BiGG, VMH, KEGG or MetaCyc, so a group may be only a fragment of its pathway.

1. Acetaldehyde reversible transport
   Acetaldehyde [extracellular space] ⇌ Acetaldehyde [cytosol]
   Genes: none (spontaneous)

2. N-acetyl-D-mannosamine transport via PTS
   N-Acetyl-D-mannosamine [extracellular space] + Phosphoenolpyruvate [cytosol] → N-Acetyl-D-mannosamine 6-phosphate [cytosol] + Pyruvate [cytosol]
   Genes: KONNABIK_01415 or KONNABIK_02407

3. 2 oxoglutarate reversible transport via symport
   2-Oxoglutarate [extracellular space] + H+ [extracellular space] → 2-Oxoglutarate [cytosol] + H+ [cytosol]
   Genes: KONNABIK_00182

4. Benzoate transport (diffusion)
   Benzoate [extracellular space] ⇌ Benzoate [cytosol]
   Genes: none (spontaneous)

5. CO2 transporter via diffusion
   CO2 [extracellular space] ⇌ CO2 [cytosol]
   Genes: none (spontaneous)

6. L cysteine reversible transport via proton symport
   L-Cysteine [extracellular space] + H+ [extracellular space] → L-Cysteine [cytosol] + H+ [cytosol]
   Genes: KONNABIK_02132

7. Deoxyribose transport via ABC system
   ATP [cytosol] + Deoxyribose [extracellular space] + H2O [cytosol] → ADP [cytosol] + Deoxyribose [cytosol] + H+ [cytosol] + Phosphate [cytosol]
   Genes: KONNABIK_03373 and KONNABIK_03374 and KONNABIK_04098

8. Ethanolamine transport via diffusion  extracellular
   Ethanolamine [extracellular space] ⇌ Ethanolamine [cytosol]
   Genes: KONNABIK_03912

9. Iron  II  transport
   Fe2+ [extracellular space] → Fe2+ [cytosol]
   Genes: KONNABIK_02944 or KONNABIK_03273

10. Guanine transport
   Guanine [extracellular space] ⇌ Guanine [cytosol]
   Genes: KONNABIK_01545

11. Potassium reversible transport  via proton symport
   H+ [extracellular space] + Potassium [extracellular space] → H+ [cytosol] + Potassium [cytosol]

12. Phenylacetaldehyde transport  extracellular
   Phenylacetaldehyde [cytosol] ⇌ Phenylacetaldehyde [extracellular space]

13. Heme transport
   Protoheme [extracellular space] ⇌ Protoheme [cytosol]

14. Pyridoxine transport via diffusion
   Pyridoxine [extracellular space] ⇌ Pyridoxine [cytosol]

15. Spermidine transport in via proton antiport
   H+ [extracellular space] + Spermidine [cytosol] → H+ [cytosol] + Spermidine [extracellular space]
   Genes: KONNABIK_01610

16. Thymine reversible transport via facilated diffusion
   Thymine [extracellular space] ⇌ Thymine [cytosol]
   Genes: KONNABIK_01545

17. Uracil transport via facilated diffusion
   Uracil [extracellular space] ⇌ Uracil [cytosol]
   Genes: KONNABIK_01545

18. D xylose reversible transport
   D-Xylose [extracellular space] ⇌ D-Xylose [cytosol]

19. Major Facilitator(MFS) TCDB:2.A.1.44.1
   L-Homoserine [extracellular space] ⇌ L-Homoserine [cytosol]

Genes: KONNABIK_01415, KONNABIK_02407, KONNABIK_00182, KONNABIK_02132, KONNABIK_03373, KONNABIK_03374, KONNABIK_04098, KONNABIK_03912, KONNABIK_02944, KONNABIK_03273, KONNABIK_01545, KONNABIK_01610